Nitrosomonas_0 (cgj-tang/MAMBO_MCMC_run): Anthocyanin biosynthesis
Organism: Nitrosomonas europaea ATCC 19718
6 reactions and 1 gene.
The model file names no subsystems; reactions are grouped by the subsystem or pathway that their identifiers have in BiGG, VMH, KEGG or MetaCyc, so a group may be only a fragment of its pathway.

1. hydroxycinnamoyl CoA anthocyanidin 3 5 diglucoside 5 O glucoside 6 O hydroxycinnamoyltransferase, EC 2.3.1.153
   4-Coumaroyl-CoA + Pelargonin ⇌ CoA + Pelargonidin 3-O-beta-D-glucoside 5-O-(6-coumaroyl-beta-D-glucoside)  (cytosol_0)
   Genes: fig|228410.6.peg.235

2. hydroxycinnamoyl CoA anthocyanidin 3 5 diglucoside 5 O glucoside 6 O hydroxycinnamoyltransferase, EC 2.3.1.153
   Caffeoyl-CoA + Cyanin ⇌ CoA + Cyanidin 3-glucoside 5-caffeoylglucoside  (cytosol_0)
   Genes: fig|228410.6.peg.235

3. hydroxycinnamoyl CoA anthocyanidin 3 5 diglucoside 5 O glucoside 6 O hydroxycinnamoyltransferase, EC 2.3.1.153
   Caffeoyl-CoA + Delphin ⇌ CoA + Delphinidin 3-glucoside 5-caffoyl-glucoside  (cytosol_0)
   Genes: fig|228410.6.peg.235

4. hydroxycinnamoyl CoA anthocyanidin 3 5 diglucoside 5 O glucoside 6 O hydroxycinnamoyltransferase, EC 2.3.1.153
   4-Coumaroyl-CoA + Delphin ⇌ CoA + Delphinidin 3-O-beta-D-glucoside 5-O-(6-coumaroyl-beta-D-glucoside)  (cytosol_0)
   Genes: fig|228410.6.peg.235

5. hydroxycinnamoyl CoA anthocyanidin 3 5 diglucoside 5 O glucoside 6 O hydroxycinnamoyltransferase, EC 2.3.1.153
   Caffeoyl-CoA + Pelargonin ⇌ CoA + Pelargonidin 3-glucoside 5-caffeoylglucoside  (cytosol_0)
   Genes: fig|228410.6.peg.235

6. hydroxycinnamoyl CoA anthocyanidin 3 5 diglucoside 5 O glucoside 6 O hydroxycinnamoyltransferase, EC 2.3.1.153
   4-Coumaroyl-CoA + Cyanin ⇌ CoA + Cyanidin 3-O-beta-D-glucoside 5-O-(6-coumaroyl-beta-D-glucoside)  (cytosol_0)
   Genes: fig|228410.6.peg.235